2-Oxocarboxylic acid metabolism - Alistipes ihumii
KEGG pathway aiu01210
Organism: Alistipes ihumii (Prokaryotes > Bacteria > Bacteroidota > Alistipes)
Genes are placed on KEGG's reference pathway by orthology. The organism may not use every step.
Class: Pathway map

[Valine/isoleucine biosynthesis, pyruvate => valine / 2-oxobutanoate => isoleucine (module M00019, complete in this genome)]
(1) Pyruvate => (S)-2-Acetolactate. (S)-2-Acetolactate + CO2 <=> 2 Pyruvate (R00226, EC 2.2.1.6). Catalysed by acetolactate synthase I/II/III large subunit: ilvB (NQ491_04035); acetolactate synthase I/III small subunit: ilvN (NQ491_04040).
(2) (S)-2-Acetolactate <=> 3-Hydroxy-3-methyl-2-oxobutanoic acid (R05071, EC 1.1.1.86). Catalysed by ketol-acid reductoisomerase: ilvC (NQ491_04045).
(3) 3-Hydroxy-3-methyl-2-oxobutanoic acid => (R)-2,3-Dihydroxy-3-methylbutanoate. (R)-2,3-Dihydroxy-3-methylbutanoate + NADP+ <=> 3-Hydroxy-3-methyl-2-oxobutanoic acid + NADPH + H+ (R04440, EC 1.1.1.86). Catalysed by ketol-acid reductoisomerase: ilvC.
* Alternative to steps 2-3: (S)-2-Acetolactate => (R)-2,3-Dihydroxy-3-methylbutanoate. (R)-2,3-Dihydroxy-3-methylbutanoate + NADP+ <=> (S)-2-Acetolactate + NADPH + H+ (R04439, EC 1.1.1.86). Catalysed by ketol-acid reductoisomerase: ilvC.
(4) (R)-2,3-Dihydroxy-3-methylbutanoate => 3-Methyl-2-oxobutanoic acid. (R)-2,3-Dihydroxy-3-methylbutanoate <=> 3-Methyl-2-oxobutanoic acid + H2O (R04441, EC 4.2.1.9). Catalysed by dihydroxy-acid dehydratase: ilvD (NQ491_04030).
(5) 3-Methyl-2-oxobutanoic acid <=> L-Valine. L-Valine + 2-Oxoglutarate <=> 3-Methyl-2-oxobutanoic acid + L-Glutamate (R01214, EC 2.6.1.42). Catalysed by branched-chain amino acid aminotransferase: NQ491_06410.
(6) New starting compound: 2-Oxobutanoate => (S)-2-Aceto-2-hydroxybutanoate. Pyruvate + 2-Oxobutanoate <=> (S)-2-Aceto-2-hydroxybutanoate + CO2 (R08648, EC 2.2.1.6). Catalysed by acetolactate synthase I/II/III large subunit: ilvB; acetolactate synthase I/III small subunit: ilvN.
(7) (S)-2-Aceto-2-hydroxybutanoate <=> (R)-3-Hydroxy-3-methyl-2-oxopentanoate (R05069, EC 1.1.1.86). Catalysed by ketol-acid reductoisomerase: ilvC.
(8) (R)-3-Hydroxy-3-methyl-2-oxopentanoate => (R)-2,3-Dihydroxy-3-methylpentanoate. (R)-2,3-Dihydroxy-3-methylpentanoate + NADP+ <=> (R)-3-Hydroxy-3-methyl-2-oxopentanoate + NADPH + H+ (R05068, EC 1.1.1.86). Catalysed by ketol-acid reductoisomerase: ilvC.
(9) (R)-2,3-Dihydroxy-3-methylpentanoate => (S)-3-Methyl-2-oxopentanoic acid. (R)-2,3-Dihydroxy-3-methylpentanoate <=> (S)-3-Methyl-2-oxopentanoic acid + H2O (R05070, EC 4.2.1.9). Catalysed by dihydroxy-acid dehydratase: ilvD.
(10) (S)-3-Methyl-2-oxopentanoic acid <=> L-Isoleucine. L-Isoleucine + 2-Oxoglutarate <=> (S)-3-Methyl-2-oxopentanoic acid + L-Glutamate (R02199, EC 2.6.1.42). Catalysed by branched-chain amino acid aminotransferase: NQ491_06410.

[Citrate cycle, first carbon oxidation, oxaloacetate => 2-oxoglutarate (module M00010, complete in this genome)]
(1) Oxaloacetate + Acetyl-CoA => Citrate. Citrate + CoA <=> Acetyl-CoA + H2O + Oxaloacetate (R00351, EC 2.3.3.5). Catalysed by 2-methylcitrate synthase: NQ491_06665.
(2) Citrate => Isocitrate. Citrate <=> cis-Aconitate + H2O (R01325, EC 4.2.1.3). Catalysed by aconitate hydratase A / 2-methylisocitrate dehydratase: NQ491_04880. Then: Isocitrate <=> cis-Aconitate + H2O (R01900, EC 4.2.1.3). Catalysed by aconitate hydratase A / 2-methylisocitrate dehydratase: NQ491_04880. Alternatively: Citrate <=> Isocitrate (R01324, EC 4.2.1.3). Catalysed by aconitate hydratase A / 2-methylisocitrate dehydratase: NQ491_04880.
(3) Isocitrate => 2-Oxoglutarate. Isocitrate + NADP+ <=> Oxalosuccinate + NADPH + H+ (R01899, EC 1.1.1.42). Catalysed by isocitrate dehydrogenase: icd (NQ491_06670). Then: Oxalosuccinate <=> 2-Oxoglutarate + CO2 (R00268, EC 1.1.1.42). Catalysed by isocitrate dehydrogenase: icd. Alternatively: Isocitrate + NADP+ <=> 2-Oxoglutarate + CO2 + NADPH + H+ (R00267, EC 1.1.1.42). Catalysed by isocitrate dehydrogenase: icd.

[Isoleucine biosynthesis, pyruvate => 2-oxobutanoate (module M00535, complete in this genome)]
(1) Pyruvate => (R)-2-Methylmalate. Acetyl-CoA + Pyruvate + H2O <=> (R)-2-Methylmalate + CoA (R07399, EC 2.3.3.21). Catalysed by (R)-citramalate synthase: NQ491_02950.
(2) (R)-2-Methylmalate => 2-Methylmaleate. (R)-2-Methylmalate <=> 2-Methylmaleate + H2O (R03896, EC 4.2.1.35). Catalysed by 3-isopropylmalate/(R)-2-methylmalate dehydratase large subunit: leuC (NQ491_02960); 3-isopropylmalate/(R)-2-methylmalate dehydratase small subunit: leuD (NQ491_02955).
(3) 2-Methylmaleate => D-erythro-3-Methylmalate. 2-Methylmaleate + H2O <=> D-erythro-3-Methylmalate (R03898, EC 4.2.1.35). Catalysed by 3-isopropylmalate/(R)-2-methylmalate dehydratase large subunit: leuC; 3-isopropylmalate/(R)-2-methylmalate dehydratase small subunit: leuD.
(4) D-erythro-3-Methylmalate => 2-Oxobutanoate. 2-Oxobutanoate + CO2 + NADH + H+ <=> D-erythro-3-Methylmalate + NAD+ (R00994, EC 1.1.1.85). Catalysed by 3-isopropylmalate dehydrogenase: leuB (NQ491_03965).

[Leucine biosynthesis, 2-oxoisovalerate => 2-oxoisocaproate (module M00432, complete in this genome)]
(1) 3-Methyl-2-oxobutanoic acid + Acetyl-CoA => alpha-Isopropylmalate. alpha-Isopropylmalate + CoA <=> Acetyl-CoA + 3-Methyl-2-oxobutanoic acid + H2O (R01213, EC 2.3.3.13). Catalysed by 2-isopropylmalate synthase: NQ491_02965.
(2) alpha-Isopropylmalate => (2R,3S)-3-Isopropylmalate. alpha-Isopropylmalate <=> 2-Isopropylmaleate + H2O (R03968, EC 4.2.1.33). Catalysed by 3-isopropylmalate/(R)-2-methylmalate dehydratase large subunit: leuC; 3-isopropylmalate/(R)-2-methylmalate dehydratase small subunit: leuD. Then: (2R,3S)-3-Isopropylmalate <=> 2-Isopropylmaleate + H2O (R04001, EC 4.2.1.33). Catalysed by 3-isopropylmalate/(R)-2-methylmalate dehydratase large subunit: leuC; 3-isopropylmalate/(R)-2-methylmalate dehydratase small subunit: leuD.
(3) (2R,3S)-3-Isopropylmalate => 4-Methyl-2-oxopentanoate. (2R,3S)-3-Isopropylmalate + NAD+ <=> (2S)-2-Isopropyl-3-oxosuccinate + NADH + H+ (R04426, EC 1.1.1.85). Catalysed by 3-isopropylmalate dehydrogenase: leuB. Then: 4-Methyl-2-oxopentanoate + CO2 <=> (2S)-2-Isopropyl-3-oxosuccinate (R01652). Non-enzymatic.

[Pyruvate oxidation, pyruvate => acetyl-CoA (module M00307, complete in this genome)]
(1) Pyruvate + Thiamin diphosphate => 2-(alpha-Hydroxyethyl)thiamine diphosphate. Pyruvate + Thiamin diphosphate <=> 2-(alpha-Hydroxyethyl)thiamine diphosphate + CO2 (R00014, EC 2.2.1.6). Catalysed by acetolactate synthase I/II/III large subunit: ilvB; acetolactate synthase I/III small subunit: ilvN.
(2) 2-(alpha-Hydroxyethyl)thiamine diphosphate + Enzyme N6-(lipoyl)lysine => [Dihydrolipoyllysine-residue acetyltransferase] S-acetyldihydrolipoyllysine + Thiamin diphosphate. Reaction R03270. No gene is listed for this step.
(3) [Dihydrolipoyllysine-residue acetyltransferase] S-acetyldihydrolipoyllysine => Acetyl-CoA + Enzyme N6-(dihydrolipoyl)lysine. Acetyl-CoA + Enzyme N6-(dihydrolipoyl)lysine <=> CoA + [Dihydrolipoyllysine-residue acetyltransferase] S-acetyldihydrolipoyllysine (R02569, EC 2.3.1.12). Catalysed by pyruvate dehydrogenase E2 component (dihydrolipoyllysine-residue acetyltransferase): NQ491_02835.
* Alternative to steps 1-3: Pyruvate => Acetyl-CoA. Pyruvate + CoA + NAD+ <=> Acetyl-CoA + CO2 + NADH + H+ (R00209, EC 1.2.1.104). Catalysed by dihydrolipoyl dehydrogenase: lpdA (NQ491_02840); pyruvate dehydrogenase E2 component (dihydrolipoyllysine-residue acetyltransferase): NQ491_02835. Alternatively: 2 Reduced ferredoxin + Acetyl-CoA + CO2 + 2 H+ <=> 2 Oxidized ferredoxin + Pyruvate + CoA (R01196, EC 1.2.7.1, 1.2.7.11). Catalysed by 2-oxoglutarate/2-oxoacid ferredoxin oxidoreductase subunit alpha: NQ491_02285, NQ491_09355; 2-oxoglutarate/2-oxoacid ferredoxin oxidoreductase subunit beta: NQ491_02280, NQ491_09360; pyruvate-ferredoxin/flavodoxin oxidoreductase: nifJ (NQ491_07005). Alternatively: Pyruvate + CoA + Oxidized flavodoxin <=> Acetyl-CoA + CO2 + Reduced flavodoxin (R10866, EC 1.2.8.1). Catalysed by pyruvate-ferredoxin/flavodoxin oxidoreductase: nifJ.
(4) Enzyme N6-(dihydrolipoyl)lysine => Enzyme N6-(lipoyl)lysine. Enzyme N6-(dihydrolipoyl)lysine + NAD+ <=> Enzyme N6-(lipoyl)lysine + NADH + H+ (R07618, EC 1.8.1.4). Catalysed by dihydrolipoyl dehydrogenase: lpdA.

[Ornithine biosynthesis, glutamate => ornithine (module M00028, partly present)]
(1) L-Glutamate => N-Acetyl-L-glutamate. Reaction R00259. No gene is listed for this step.
(2) N-Acetyl-L-glutamate => N-Acetyl-L-glutamate 5-phosphate. ATP + N-Acetyl-L-glutamate <=> ADP + N-Acetyl-L-glutamate 5-phosphate (R02649, EC 2.7.2.8). Catalysed by acetylglutamate kinase: argB (NQ491_03970).
(3) N-Acetyl-L-glutamate 5-phosphate => N-Acetyl-L-glutamate 5-semialdehyde. N-Acetyl-L-glutamate 5-semialdehyde + Orthophosphate + NADP+ <=> N-Acetyl-L-glutamate 5-phosphate + NADPH + H+ (R03443, EC 1.2.1.38). Catalysed by N-acetyl-gamma-glutamyl-phosphate reductase: argC (NQ491_03980).
(4) N-Acetyl-L-glutamate 5-semialdehyde => N-Acetylornithine. N-Acetylornithine + 2-Oxoglutarate <=> N-Acetyl-L-glutamate 5-semialdehyde + L-Glutamate (R02283, EC 2.6.1.11). Catalysed by acetylornithine/N-succinyldiaminopimelate aminotransferase: NQ491_03975.
(5) N-Acetylornithine => L-Ornithine. N-Acetylornithine + H2O <=> Acetate + L-Ornithine (R00669, EC 3.5.1.16). Catalysed by acetylornithine deacetylase: NQ491_11250.

[Further reactions]
* L-Aspartate => 4-Phospho-L-aspartate. ATP + L-Aspartate <=> ADP + 4-Phospho-L-aspartate (R00480, EC 2.7.2.4). Catalysed by aspartate kinase: NQ491_02180, NQ491_09245.
* 4-Phospho-L-aspartate => L-Aspartate 4-semialdehyde. L-Aspartate 4-semialdehyde + Orthophosphate + NADP+ <=> 4-Phospho-L-aspartate + NADPH + H+ (R02291, EC 1.2.1.11). Catalysed by aspartate-semialdehyde dehydrogenase: NQ491_06765.
* Links 2-Oxoglutarate + L-Phenylalanine and L-Glutamate + Phenylpyruvate. L-Phenylalanine + 2-Oxoglutarate <=> Phenylpyruvate + L-Glutamate (R00694, EC 2.6.1.1). Catalysed by aspartate aminotransferase: NQ491_06270.
* Links 2-Oxoglutarate + L-Tyrosine and L-Glutamate + 3-(4-Hydroxyphenyl)pyruvate. L-Tyrosine + 2-Oxoglutarate <=> 3-(4-Hydroxyphenyl)pyruvate + L-Glutamate (R00734, EC 2.6.1.1). Catalysed by aspartate aminotransferase: NQ491_06270.
* 2-Oxoglutarate => Succinyl-CoA. 2 Reduced ferredoxin + Succinyl-CoA + CO2 + 2 H+ <=> 2 Oxidized ferredoxin + 2-Oxoglutarate + CoA (R01197, EC 1.2.7.11, 1.2.7.3). Catalysed by 2-oxoglutarate/2-oxoacid ferredoxin oxidoreductase subunit alpha: NQ491_02285, NQ491_09355; 2-oxoglutarate/2-oxoacid ferredoxin oxidoreductase subunit beta: NQ491_02280, NQ491_09360; 2-oxoglutarate ferredoxin oxidoreductase subunit delta: NQ491_02290; 2-oxoglutarate ferredoxin oxidoreductase subunit gamma: NQ491_02275.
* 2-Oxoglutarate => Succinyl-CoA. 2-Oxoglutarate + CoA + NAD+ <=> Succinyl-CoA + CO2 + NADH + H+ (R08549, EC 1.2.1.105). Catalysed by dihydrolipoyl dehydrogenase: lpdA.
* 2-Oxoadipate => Glutaryl-CoA. 2-Oxoadipate + CoA + NAD+ <=> Glutaryl-CoA + CO2 + NADH + H+ (R01933, EC 1.2.1.-). Catalysed by dihydrolipoyl dehydrogenase: lpdA.
* 3-Methyl-2-oxobutanoic acid => 2-Methylpropanoyl-CoA. 3-Methyl-2-oxobutanoic acid + CoA + NAD+ <=> 2-Methylpropanoyl-CoA + CO2 + NADH + H+ (R01210, EC 1.2.1.25). Catalysed by dihydrolipoyl dehydrogenase: lpdA; 2-oxoisovalerate dehydrogenase E1 component: NQ491_02845.
* 2-Oxobutanoate <=> (S)-2-Aminobutanoate. (S)-2-Aminobutanoate + 2-Oxoglutarate <=> 2-Oxobutanoate + L-Glutamate (R10991, EC 2.6.1.42). Catalysed by branched-chain amino acid aminotransferase: NQ491_06410.
* (S)-3-Methyl-2-oxopentanoic acid => (S)-2-Methylbutanoyl-CoA. (S)-3-Methyl-2-oxopentanoic acid + CoA + NAD+ <=> (S)-2-Methylbutanoyl-CoA + CO2 + NADH + H+ (R03171, EC 1.2.1.25). Catalysed by dihydrolipoyl dehydrogenase: lpdA; 2-oxoisovalerate dehydrogenase E1 component: NQ491_02845.
* Oxaloacetate <=> L-Aspartate. L-Aspartate + 2-Oxoglutarate <=> Oxaloacetate + L-Glutamate (R00355, EC 2.6.1.1). Catalysed by aspartate aminotransferase: NQ491_06270.
* alpha-Isopropylmalate => (2R,3S)-3-Isopropylmalate. (2R,3S)-3-Isopropylmalate <=> alpha-Isopropylmalate (R10170, EC 4.2.1.33). Catalysed by 3-isopropylmalate/(R)-2-methylmalate dehydratase large subunit: leuC; 3-isopropylmalate/(R)-2-methylmalate dehydratase small subunit: leuD.
* (2R,3S)-3-Isopropylmalate => 4-Methyl-2-oxopentanoate. (2R,3S)-3-Isopropylmalate + NAD+ <=> 4-Methyl-2-oxopentanoate + CO2 + NADH + H+ (R10052, EC 1.1.1.85). Catalysed by 3-isopropylmalate dehydrogenase: leuB.
* 4-Methyl-2-oxopentanoate <=> L-Leucine. L-Leucine + 2-Oxoglutarate <=> 4-Methyl-2-oxopentanoate + L-Glutamate (R01090, EC 2.6.1.42). Catalysed by branched-chain amino acid aminotransferase: NQ491_06410.
* 4-Methyl-2-oxopentanoate => 3-Methylbutanoyl-CoA. 4-Methyl-2-oxopentanoate + CoA + NAD+ <=> 3-Methylbutanoyl-CoA + CO2 + NADH + H+ (R01651, EC 1.2.1.25). Catalysed by dihydrolipoyl dehydrogenase: lpdA; 2-oxoisovalerate dehydrogenase E1 component: NQ491_02845.
* 2-(2'-Methylthio)ethylmalic acid <=> 3-(2'-Methylthio)ethylmalic acid (R08620, EC 4.2.1.170). Catalysed by 3-isopropylmalate/(R)-2-methylmalate dehydratase large subunit: leuC.
* Links 2-Oxo-5-methylthiopentanoic acid and Homomethionine. 2-Oxo-5-methylthiopentanoic acid + L-Amino acid <=> Homomethionine + 2-Oxo acid (R08622, EC 2.6.1.-). Catalysed by branched-chain amino acid aminotransferase: NQ491_06410.
* 2-(3'-Methylthio)propylmalic acid <=> 3-(3'-Methylthio)propylmalic acid (R08624, EC 4.2.1.170). Catalysed by 3-isopropylmalate/(R)-2-methylmalate dehydratase large subunit: leuC.
* Links 2-Oxo-6-methylthiohexanoic acid and Dihomomethionine. 2-Oxo-6-methylthiohexanoic acid + L-Amino acid <=> Dihomomethionine + 2-Oxo acid (R08626, EC 2.6.1.-). Catalysed by branched-chain amino acid aminotransferase: NQ491_06410.
* 2-(4'-Methylthio)butylmalic acid <=> 3-(4'-Methylthio)butylmalic acid (R08628, EC 4.2.1.170). Catalysed by 3-isopropylmalate/(R)-2-methylmalate dehydratase large subunit: leuC.
* 2-(5'-Methylthio)pentylmalic acid <=> 3-(5'-Methylthio)pentylmalic acid (R08634, EC 4.2.1.170). Catalysed by 3-isopropylmalate/(R)-2-methylmalate dehydratase large subunit: leuC.
* 2-(6'-Methylthio)hexylmalic acid <=> 3-(6'-Methylthio)hexylmalic acid (R08641, EC 4.2.1.170). Catalysed by 3-isopropylmalate/(R)-2-methylmalate dehydratase large subunit: leuC.
* 2-(7'-Methylthio)heptylmalic acid <=> 3-(7'-Methylthio)heptylmalic acid (R08645, EC 4.2.1.170). Catalysed by 3-isopropylmalate/(R)-2-methylmalate dehydratase large subunit: leuC.

[Modules complete in this genome]
* Valine/isoleucine biosynthesis, pyruvate => valine / 2-oxobutanoate => isoleucine (M00019)
* Citrate cycle, first carbon oxidation, oxaloacetate => 2-oxoglutarate (M00010)
* Isoleucine biosynthesis, pyruvate => 2-oxobutanoate (M00535)
* Leucine biosynthesis, 2-oxoisovalerate => 2-oxoisocaproate (M00432)
* Pyruvate oxidation, pyruvate => acetyl-CoA (M00307)
